Tyrosine, Tryptophan, and Phenylalanine Metabolism in an organism or community that the file does not name
Subsystem of 709 (emmaatlls/git_repository_emma), a genome-scale metabolic model of an organism or community that the file does not name. It holds 20 reactions and 22 genes.
The model file names no subsystems; reactions are grouped by the subsystem or pathway that their identifiers have in BiGG, VMH, KEGG or MetaCyc, so a group may be only a fragment of its pathway.

1. 3-deoxy-D-arabino-heptulosonate 7-phosphate synthetase, EC 2.5.1.54
   D-Erythrose 4-phosphate + H2O + Phosphoenolpyruvate → 2-Dehydro-3-deoxy-D-arabino-heptonate 7-phosphate + Phosphate  (cytosol)
   Genes: BFONLB_02954

2. 3-dehydroquinate synthase, EC 4.2.3.4
   2-Dehydro-3-deoxy-D-arabino-heptonate 7-phosphate → 3-Dehydroquinate + Phosphate  (cytosol)
   Genes: BFONLB_01478 or BFONLB_04348

3. 3-dehydroquinate dehydratase, irreversible, EC 4.2.1.10
   3-Dehydroquinate → 3-Dehydroshikimate + H2O  (cytosol)
   Genes: BFONLB_01508 or BFONLB_04689 or BFONLB_06583

4. Shikimate dehydrogenase, EC 1.1.1.25, 1.1.1.282
   3-Dehydroshikimate + H+ + NADPH ⇌ NADP+ + Shikimate  (cytosol)
   Genes: BFONLB_07102

5. Shikimate kinase, EC 2.7.1.71
   ATP + Shikimate → ADP + H+ + Shikimate 5-phosphate  (cytosol)
   Genes: BFONLB_01478

6. 3-phosphoshikimate 1-carboxyvinyltransferase, EC 2.5.1.19
   Phosphoenolpyruvate + Shikimate 5-phosphate ⇌ 5-O-(1-Carboxyvinyl)-3-phosphoshikimate + Phosphate  (cytosol)
   Genes: BFONLB_02958

7. Chorismate synthase, EC 4.2.3.5
   5-O-(1-Carboxyvinyl)-3-phosphoshikimate → Chorismate + Phosphate  (cytosol)
   Genes: BFONLB_04349

8. Anthranilate synthase, EC 4.1.3.27
   Chorismate + L-Glutamine → Anthranilate + L-Glutamate + H+ + Pyruvate  (cytosol)
   Genes: BFONLB_04623 or BFONLB_05839 or (BFONLB_04623 and BFONLB_04624)

9. Anthranilate phosphoribosyltransferase, EC 2.4.2.18
   Anthranilate + 5-Phospho-alpha-D-ribose 1-diphosphate → Diphosphate + N-(5-Phospho-D-ribosyl)anthranilate  (cytosol)
   Genes: BFONLB_04622 or BFONLB_04623

10. Phosphoribosylanthranilate isomerase (irreversible), EC 5.3.1.24
   N-(5-Phospho-D-ribosyl)anthranilate → 1-(2-Carboxyphenylamino)-1-deoxy-D-ribulose 5-phosphate  (cytosol)
   Genes: BFONLB_04620

11. Indole-3-glycerol-phosphate synthase, EC 4.1.1.48
   1-(2-Carboxyphenylamino)-1-deoxy-D-ribulose 5-phosphate + H+ → C'-(3-Indolyl)-glycerol 3-phosphate + CO2 + H2O  (cytosol)
   Genes: BFONLB_04621

12. Tryptophan synthase (indoleglycerol phosphate), EC 4.2.1.20
   C'-(3-Indolyl)-glycerol 3-phosphate + L-Serine → Glyceraldehyde 3-phosphate + H2O + L-Tryptophan  (cytosol)
   Genes: BFONLB_04619 or (BFONLB_04618 and BFONLB_04619)

13. Tryptophan synthase (indoleglycerol phosphate), EC 4.1.2.8, 4.2.1.20
   C'-(3-Indolyl)-glycerol 3-phosphate → Glyceraldehyde 3-phosphate + Indole  (cytosol)
   Genes: BFONLB_04618 or BFONLB_04619 or (BFONLB_04618 and BFONLB_04619)

14. Tryptophan synthase (indole), EC 4.2.1.122, 4.2.1.20
   Indole + L-Serine → H2O + L-Tryptophan  (cytosol)
   Genes: BFONLB_04619 or (BFONLB_04618 and BFONLB_04619)

15. Phenylalanine transaminase, EC 2.6.1.1, 2.6.1.5, 2.6.1.57, 2.6.1.9
   2-Oxoglutarate + L-Phenylalanine ⇌ L-Glutamate + Phenylpyruvate  (cytosol)
   Genes: BFONLB_02956 or BFONLB_04347

16. Tyrosine transaminase, EC 2.6.1.1, 2.6.1.5, 2.6.1.57, 2.6.1.9
   2-Oxoglutarate + L-Tyrosine ⇌ 3-(4-Hydroxyphenyl)pyruvate + L-Glutamate  (cytosol)
   Genes: BFONLB_02956 or BFONLB_04347

17. Chorismate mutase, EC 5.4.99.5
   Chorismate → Prephenate  (cytosol)
   Genes: BFONLB_02954

18. Prephenate dehydrogenase, EC 1.3.1.12
   NAD+ + Prephenate → 3-(4-Hydroxyphenyl)pyruvate + CO2 + NADH  (cytosol)
   Genes: BFONLB_02957

19. Prephenate dehydratase, EC 4.2.1.51, 4.2.1.91
   H+ + Prephenate → CO2 + H2O + Phenylpyruvate  (cytosol)
   Genes: BFONLB_07001

20. Indole 3 pyruvate decarboxylase, EC 4.1.1.43, 4.1.1.74
   H+ + Indolepyruvate ⇌ CO2 + Indole 3 acetaldehyde  (cytosol)
   Genes: BFONLB_03507